Biosynthesis of cofactors - Pseudomonas ogarae SWRI108 (part 1 of 2)
KEGG pathway pza01240
Organism: Pseudomonas ogarae SWRI108 (Prokaryotes > Bacteria > other Gammaproteobacteria > Pseudomonas)
The steps and any description are KEGG's general ones. This genome's genes are matched to them by orthology.
Class: Pathway map

## Cobalamin biosynthesis, cobyrinate a,c-diamide => cobalamin (module M00122, complete in this genome)
Step 1: Cob(II)yrinate a,c diamide => Adenosyl cobyrinate a,c diamide. 2 ATP + 2 Cob(II)yrinate a,c diamide + [Reduced NADPH---hemoprotein reductase] <=> 2 Triphosphate + 2 Adenosyl cobyrinate a,c diamide + [Oxidized NADPH---hemoprotein reductase] (R12184, EC 2.5.1.17). Catalysed by cob(I)alamin adenosyltransferase: HU749_023520; cob(I)alamin adenosyltransferase: cobO (HU749_022445).
Step 2: Adenosyl cobyrinate a,c diamide => Adenosyl cobyrinate hexaamide. Adenosyl cobyrinate a,c diamide + 4 L-Glutamine + 4 ATP + 4 H2O <=> Adenosyl cobyrinate hexaamide + 4 L-Glutamate + 4 Orthophosphate + 4 ADP (R05225, EC 6.3.5.10). Catalysed by adenosylcobyric acid synthase: HU749_022420.
Step 3: Adenosyl cobyrinate hexaamide => Adenosyl cobinamide. ATP + Adenosyl cobyrinate hexaamide + (R)-1-Aminopropan-2-ol <=> ADP + Orthophosphate + Adenosyl cobinamide (R07302, EC 6.3.1.10). Catalysed by cobalamin biosynthesis protein CobC: cobD (HU749_022425); adenosylcobinamide-phosphate synthase: cbiB (HU749_022430).
Step 4: Adenosyl cobinamide => Adenosyl cobinamide phosphate. Adenosyl cobinamide + ATP <=> Adenosyl cobinamide phosphate + ADP (R05221, EC 2.7.1.156). Catalysed by adenosylcobinamide kinase / adenosylcobinamide-phosphate guanylyltransferase: cobU (HU749_022415). Alternatively: Adenosyl cobinamide + GTP <=> Adenosyl cobinamide phosphate + GDP (R06558, EC 2.7.1.156). Catalysed by adenosylcobinamide kinase / adenosylcobinamide-phosphate guanylyltransferase: cobU.
* Alternative to steps 3-4: Adenosyl cobyrinate hexaamide => Adenosyl cobinamide phosphate. Adenosyl cobyrinate hexaamide + D-1-Aminopropan-2-ol O-phosphate + ATP <=> Adenosyl cobinamide phosphate + ADP + Orthophosphate (R06529, EC 6.3.1.10). Catalysed by cobalamin biosynthesis protein CobC: cobD; adenosylcobinamide-phosphate synthase: cbiB.
Step 5: Adenosyl cobinamide phosphate => Adenosine-GDP-cobinamide. Adenosyl cobinamide phosphate + GTP <=> Adenosine-GDP-cobinamide + Diphosphate (R05222, EC 2.7.7.62). Catalysed by adenosylcobinamide kinase / adenosylcobinamide-phosphate guanylyltransferase: cobU.
Step 6: New starting compound: Dimethylbenzimidazole => N1-(5-Phospho-alpha-D-ribosyl)-5,6-dimethylbenzimidazole. Nicotinate D-ribonucleotide + Dimethylbenzimidazole <=> Nicotinate + N1-(5-Phospho-alpha-D-ribosyl)-5,6-dimethylbenzimidazole + H+ (R04148, EC 2.4.2.21). Catalysed by nicotinate-nucleotide--dimethylbenzimidazole phosphoribosyltransferase: cobT (HU749_022410).
Step 7: N1-(5-Phospho-alpha-D-ribosyl)-5,6-dimethylbenzimidazole => alpha-Ribazole. N1-(5-Phospho-alpha-D-ribosyl)-5,6-dimethylbenzimidazole + H2O <=> alpha-Ribazole + Orthophosphate (R04594, EC 3.1.3.73). Catalysed by alpha-ribazole phosphatase: HU749_022405.
Step 8: Adenosine-GDP-cobinamide + alpha-Ribazole => Cobamide coenzyme. Cobamide coenzyme + GMP <=> Adenosine-GDP-cobinamide + alpha-Ribazole (R05223, EC 2.7.8.26). Catalysed by adenosylcobinamide-GDP ribazoletransferase: HU749_022400.

## Pimeloyl-ACP biosynthesis, BioC-BioH pathway, malonyl-ACP => pimeloyl-ACP (module M00572, complete in this genome)
Step 1: Malonyl-[acyl-carrier protein] => Malonyl-[acp] methyl ester. S-Adenosyl-L-methionine + Malonyl-[acyl-carrier protein] <=> S-Adenosyl-L-homocysteine + Malonyl-[acp] methyl ester (R09543, EC 2.1.1.197). Catalysed by malonyl-CoA O-methyltransferase: bioC (HU749_027395).
Step 2: Malonyl-[acp] methyl ester => 3-Ketoglutaryl-[acp] methyl ester. Malonyl-[acp] methyl ester + Malonyl-[acyl-carrier protein] <=> 3-Ketoglutaryl-[acp] methyl ester + CO2 + Acyl-carrier protein (R10115, EC 2.3.1.179, 2.3.1.41). Catalysed by 3-oxoacyl-[acyl-carrier-protein] synthase I: HU749_003265, HU749_015715, fabB (HU749_021735); 3-oxoacyl-[acyl-carrier-protein] synthase II: HU749_003250, fabF (HU749_014790), fabF (HU749_021335).
Step 3: 3-Ketoglutaryl-[acp] methyl ester => 3-Hydroxyglutaryl-[acp] methyl ester. 3-Ketoglutaryl-[acp] methyl ester + NADPH + H+ <=> 3-Hydroxyglutaryl-[acp] methyl ester + NADP+ (R10116, EC 1.1.1.100). Catalysed by 3-oxoacyl-[acyl-carrier protein] reductase: HU749_002300, fabG (HU749_003255), HU749_004330, HU749_011975, HU749_012490, HU749_012495, HU749_015695, HU749_016685, HU749_020870, fabG (HU749_021345), HU749_023120.
Step 4: 3-Hydroxyglutaryl-[acp] methyl ester => Enoylglutaryl-[acp] methyl ester. 3-Hydroxyglutaryl-[acp] methyl ester <=> Enoylglutaryl-[acp] methyl ester + H2O (R10117, EC 4.2.1.59). Catalysed by 3-hydroxyacyl-[acyl-carrier-protein] dehydratase: fabZ (HU749_006615).
Step 5: Enoylglutaryl-[acp] methyl ester => Glutaryl-[acp] methyl ester. Enoylglutaryl-[acp] methyl ester + NADPH + H+ <=> Glutaryl-[acp] methyl ester + NADP+ (R10118, EC 1.3.1.10). Catalysed by enoyl-[acyl-carrier protein] reductase I: HU749_017700.
Step 6: Glutaryl-[acp] methyl ester => 3-Ketopimeloyl-[acp] methyl ester. Glutaryl-[acp] methyl ester + Malonyl-[acyl-carrier protein] <=> 3-Ketopimeloyl-[acp] methyl ester + CO2 + Acyl-carrier protein (R10119, EC 2.3.1.179, 2.3.1.41). Catalysed by 3-oxoacyl-[acyl-carrier-protein] synthase I: HU749_003265, HU749_015715, fabB; 3-oxoacyl-[acyl-carrier-protein] synthase II: HU749_003250, fabF.
Step 7: 3-Ketopimeloyl-[acp] methyl ester => 3-Hydroxypimeloyl-[acp] methyl ester. 3-Ketopimeloyl-[acp] methyl ester + NADPH + H+ <=> 3-Hydroxypimeloyl-[acp] methyl ester + NADP+ (R10120, EC 1.1.1.100). Catalysed by 3-oxoacyl-[acyl-carrier protein] reductase: HU749_002300, fabG, HU749_004330, HU749_011975, HU749_012490, HU749_012495, HU749_015695, HU749_016685, HU749_020870, HU749_023120.
Step 8: 3-Hydroxypimeloyl-[acp] methyl ester => Enoylpimeloyl-[acp] methyl ester. 3-Hydroxypimeloyl-[acp] methyl ester <=> Enoylpimeloyl-[acp] methyl ester + H2O (R10121, EC 4.2.1.59). Catalysed by 3-hydroxyacyl-[acyl-carrier-protein] dehydratase: fabZ.
Step 9: Enoylpimeloyl-[acp] methyl ester => Pimeloyl-[acyl-carrier protein] methyl ester. Enoylpimeloyl-[acp] methyl ester + NADPH + H+ <=> Pimeloyl-[acyl-carrier protein] methyl ester + NADP+ (R10122, EC 1.3.1.10). Catalysed by enoyl-[acyl-carrier protein] reductase I: HU749_017700.
Step 10: Pimeloyl-[acyl-carrier protein] methyl ester => Pimeloyl-[acyl-carrier protein]. Pimeloyl-[acyl-carrier protein] methyl ester + H2O <=> Pimeloyl-[acyl-carrier protein] + Methanol (R09725, EC 3.1.1.85). Catalysed by pimeloyl-[acyl-carrier protein] methyl ester esterase: HU749_027400.

## Riboflavin biosynthesis, plants and bacteria, GTP => riboflavin/FMN/FAD (module M00125, complete in this genome)
Step 1: GTP => 2,5-Diamino-6-(5-phospho-D-ribosylamino)pyrimidin-4(3H)-one. GTP + 4 H2O <=> Formate + 2,5-Diamino-6-(5-phospho-D-ribosylamino)pyrimidin-4(3H)-one + 2 Orthophosphate (R00425, EC 3.5.4.25). Catalysed by GTP cyclohydrolase II: ribA (HU749_026565); 3,4-dihydroxy 2-butanone 4-phosphate synthase / GTP cyclohydrolase II: HU749_016470, HU749_026595.
Step 2: 2,5-Diamino-6-(5-phospho-D-ribosylamino)pyrimidin-4(3H)-one => 5-Amino-6-(5'-phosphoribosylamino)uracil. 2,5-Diamino-6-(5-phospho-D-ribosylamino)pyrimidin-4(3H)-one + H2O <=> 5-Amino-6-(5'-phosphoribosylamino)uracil + Ammonia (R03459, EC 3.5.4.26). Catalysed by diaminohydroxyphosphoribosylaminopyrimidine deaminase / 5-amino-6-(5-phosphoribosylamino)uracil reductase: ribD (HU749_026605).
Step 3: 5-Amino-6-(5'-phosphoribosylamino)uracil => 5-Amino-6-(5'-phospho-D-ribitylamino)uracil. 5-Amino-6-(5'-phospho-D-ribitylamino)uracil + NADP+ <=> 5-Amino-6-(5'-phosphoribosylamino)uracil + NADPH + H+ (R03458, EC 1.1.1.193). Catalysed by diaminohydroxyphosphoribosylaminopyrimidine deaminase / 5-amino-6-(5-phosphoribosylamino)uracil reductase: ribD.
Step 4: 5-Amino-6-(5'-phospho-D-ribitylamino)uracil => 5-Amino-6-(1-D-ribitylamino)uracil. 5-Amino-6-(5'-phospho-D-ribitylamino)uracil + H2O <=> 5-Amino-6-(1-D-ribitylamino)uracil + Orthophosphate (R07280, EC 3.1.3.104). Catalysed by FMN hydrolase / 5-amino-6-(5-phospho-D-ribitylamino)uracil phosphatase: HU749_029065.
Step 5: New starting compound: D-Ribulose 5-phosphate => L-3,4-Dihydroxybutan-2-one 4-phosphate. D-Ribulose 5-phosphate <=> L-3,4-Dihydroxybutan-2-one 4-phosphate + Formate (R07281, EC 4.1.99.12). Catalysed by 3,4-dihydroxy 2-butanone 4-phosphate synthase / GTP cyclohydrolase II: HU749_016470, HU749_026595.
Step 6: 5-Amino-6-(1-D-ribitylamino)uracil + L-3,4-Dihydroxybutan-2-one 4-phosphate => 6,7-Dimethyl-8-(D-ribityl)lumazine. 5-Amino-6-(1-D-ribitylamino)uracil + L-3,4-Dihydroxybutan-2-one 4-phosphate <=> 6,7-Dimethyl-8-(D-ribityl)lumazine + 2 H2O + Orthophosphate (R04457, EC 2.5.1.78). Catalysed by 6,7-dimethyl-8-ribityllumazine synthase: HU749_022785, ribE (HU749_026590).
Step 7: 6,7-Dimethyl-8-(D-ribityl)lumazine => Riboflavin. 2 6,7-Dimethyl-8-(D-ribityl)lumazine <=> Riboflavin + 5-Amino-6-(1-D-ribitylamino)uracil (R00066, EC 2.5.1.9). Catalysed by riboflavin synthase: HU749_026600.
Step 8: Riboflavin => FMN. ATP + Riboflavin <=> ADP + FMN (R00549, EC 2.7.1.26). Catalysed by riboflavin kinase / FMN adenylyltransferase: ribF (HU749_025610).
Step 9: FMN => FAD. ATP + FMN <=> Diphosphate + FAD (R00161, EC 2.7.7.2). Catalysed by riboflavin kinase / FMN adenylyltransferase: ribF.

## Ubiquinone biosynthesis, prokaryotes, chorismate (+ polyprenyl-PP) => ubiquinol (module M00117, complete in this genome)
Step 1: Chorismate <=> 4-Hydroxybenzoate. 4-Hydroxybenzoate + Pyruvate <=> Chorismate (R01302, EC 4.1.3.40). Catalysed by chorismate lyase: HU749_001545.
Step 2: 4-Hydroxybenzoate + all-trans-Polyprenyl diphosphate => 4-Hydroxy-3-polyprenylbenzoate. all-trans-Polyprenyl diphosphate + 4-Hydroxybenzoate <=> 4-Hydroxy-3-polyprenylbenzoate + Diphosphate (R05000, EC 2.5.1.39). Catalysed by 4-hydroxybenzoate polyprenyltransferase: ubiA (HU749_001540).
Step 3: 4-Hydroxy-3-polyprenylbenzoate => 2-Polyprenylphenol. 2-Polyprenylphenol + CO2 <=> 4-Hydroxy-3-polyprenylbenzoate (R04985, EC 4.1.1.98). Catalysed by 4-hydroxy-3-polyprenylbenzoate decarboxylase: ubiD (HU749_028815); flavin prenyltransferase: ubiX (HU749_026265).
Step 4: 2-Polyprenylphenol => 2-Polyprenyl-6-hydroxyphenol. 2-Polyprenylphenol + NADPH + H+ + Oxygen <=> 2-Polyprenyl-6-hydroxyphenol + NADP+ + H2O (R08768, EC 1.14.13.240). Catalysed by 2-polyprenylphenol 6-hydroxylase: HU749_028725.
Step 5: 2-Polyprenyl-6-hydroxyphenol => 2-Polyprenyl-6-methoxyphenol. 2-Polyprenyl-6-hydroxyphenol + S-Adenosyl-L-methionine <=> 2-Polyprenyl-6-methoxyphenol + S-Adenosyl-L-homocysteine (R08769, EC 2.1.1.222). Catalysed by 2-polyprenyl-6-hydroxyphenyl methylase / 3-demethylubiquinone-9 3-methyltransferase: ubiG (HU749_009325).
Step 6: 2-Polyprenyl-6-methoxyphenol => 2-Methoxy-6-all-trans-polyprenyl-1,4-benzoquinol. 2-Polyprenyl-6-methoxyphenol + Oxygen <=> 2-Methoxy-6-all-trans-polyprenyl-1,4-benzoquinol + H2O (R12658, EC 1.14.13.-). Catalysed by 2-octaprenyl-6-methoxyphenol hydroxylase: ubiH (HU749_028730).
Step 7: 2-Methoxy-6-all-trans-polyprenyl-1,4-benzoquinol => 5-Methoxy-2-methyl-3-(all-trans-polyprenyl)benzene-1,4-diol. S-Adenosyl-L-methionine + 2-Methoxy-6-all-trans-polyprenyl-1,4-benzoquinol <=> S-Adenosyl-L-homocysteine + 5-Methoxy-2-methyl-3-(all-trans-polyprenyl)benzene-1,4-diol (R09737, EC 2.1.1.201). Catalysed by demethylmenaquinone methyltransferase / 2-methoxy-6-polyprenyl-1,4-benzoquinol methylase: ubiE (HU749_003010).
Step 8: 5-Methoxy-2-methyl-3-(all-trans-polyprenyl)benzene-1,4-diol => 3-Demethylubiquinol. 5-Methoxy-2-methyl-3-(all-trans-polyprenyl)benzene-1,4-diol + Reduced acceptor + Oxygen <=> 3-Demethylubiquinol + Acceptor + H2O (R12067, EC 1.14.99.60). Catalysed by 3-demethoxyubiquinol 3-hydroxylase: coq7 (HU749_027075).
Step 9: 3-Demethylubiquinol => Ubiquinol. S-Adenosyl-L-methionine + 3-Demethylubiquinol <=> S-Adenosyl-L-homocysteine + Ubiquinol (R12657, EC 2.1.1.64). Catalysed by 2-polyprenyl-6-hydroxyphenyl methylase / 3-demethylubiquinone-9 3-methyltransferase: ubiG.

## Ubiquinone biosynthesis, O2-independent, prokaryotes, chorismate (+ polyprenyl-PP) => ubiquinol (module M00989, complete in this genome)
Step 1: Chorismate <=> 4-Hydroxybenzoate. Reaction R01302 (HU749_001545), as in step 1 of module M00117.
Step 2: 4-Hydroxybenzoate + all-trans-Polyprenyl diphosphate => 4-Hydroxy-3-polyprenylbenzoate. Reaction R05000 (ubiA), as in step 2 of module M00117.
Step 3: 4-Hydroxy-3-polyprenylbenzoate => 2-Polyprenylphenol. Reaction R04985 (ubiD, ubiX), as in step 3 of module M00117.
Step 4: 2-Polyprenylphenol => 2-Polyprenyl-6-hydroxyphenol. 2-Polyprenylphenol + Prephenate + Acceptor <=> 2-Polyprenyl-6-hydroxyphenol + Phenylpyruvate + CO2 + Reduced acceptor (R13439, EC 1.97.1.15). Catalysed by 2-(all-trans-polyprenyl)phenol 6-hydroxylase (prephenate) UbiU: HU749_017015; 2-(all-trans-polyprenyl)phenol 6-hydroxylase (prephenate) UbiV: HU749_017010.
Step 5: 2-Polyprenyl-6-hydroxyphenol => 2-Polyprenyl-6-methoxyphenol. Reaction R08769 (ubiG), as in step 5 of module M00117.
Step 6: 2-Polyprenyl-6-methoxyphenol => 2-Methoxy-6-all-trans-polyprenyl-1,4-benzoquinol. 2-Polyprenyl-6-methoxyphenol + Prephenate + Acceptor <=> 2-Methoxy-6-all-trans-polyprenyl-1,4-benzoquinol + Phenylpyruvate + CO2 + Reduced acceptor (R13440, EC 1.97.1.15). Catalysed by 2-(all-trans-polyprenyl)phenol 6-hydroxylase (prephenate) UbiU: HU749_017015; 2-(all-trans-polyprenyl)phenol 6-hydroxylase (prephenate) UbiV: HU749_017010.
Step 7: 2-Methoxy-6-all-trans-polyprenyl-1,4-benzoquinol => 5-Methoxy-2-methyl-3-(all-trans-polyprenyl)benzene-1,4-diol. Reaction R09737 (ubiE), as in step 7 of module M00117.
Step 8: 5-Methoxy-2-methyl-3-(all-trans-polyprenyl)benzene-1,4-diol => 3-Demethylubiquinol. 5-Methoxy-2-methyl-3-(all-trans-polyprenyl)benzene-1,4-diol + Prephenate + Acceptor <=> 3-Demethylubiquinol + Phenylpyruvate + CO2 + Reduced acceptor (R13441, EC 1.97.1.15). Catalysed by 2-(all-trans-polyprenyl)phenol 6-hydroxylase (prephenate) UbiU: HU749_017015; 2-(all-trans-polyprenyl)phenol 6-hydroxylase (prephenate) UbiV: HU749_017010.
Step 9: 3-Demethylubiquinol => Ubiquinol. Reaction R12657 (ubiG), as in step 9 of module M00117.

## Tetrahydrofolate biosynthesis, GTP => THF (module M00126, complete in this genome)
Step 1: GTP => Formamidopyrimidine nucleoside triphosphate. GTP + H2O <=> Formamidopyrimidine nucleoside triphosphate (R00428, EC 3.5.4.16). Catalysed by GTP cyclohydrolase IA: folE (HU749_022015), folE (HU749_024790); GTP cyclohydrolase IB: HU749_000665.
Step 2: Formamidopyrimidine nucleoside triphosphate => 2,5-Diaminopyrimidine nucleoside triphosphate. Formamidopyrimidine nucleoside triphosphate + H2O <=> 2,5-Diaminopyrimidine nucleoside triphosphate + Formate (R05046, EC 3.5.4.16). Catalysed by GTP cyclohydrolase IA: folE; GTP cyclohydrolase IB: HU749_000665.
Step 3: 2,5-Diaminopyrimidine nucleoside triphosphate <=> 2,5-Diamino-6-(5'-triphosphoryl-3',4'-trihydroxy-2'-oxopentyl)-amino-4-oxopyrimidine (R05048, EC 3.5.4.16). Catalysed by GTP cyclohydrolase IA: folE; GTP cyclohydrolase IB: HU749_000665.
Step 4: 2,5-Diamino-6-(5'-triphosphoryl-3',4'-trihydroxy-2'-oxopentyl)-amino-4-oxopyrimidine => 7,8-Dihydroneopterin 3'-triphosphate. 7,8-Dihydroneopterin 3'-triphosphate + H2O <=> 2,5-Diamino-6-(5'-triphosphoryl-3',4'-trihydroxy-2'-oxopentyl)-amino-4-oxopyrimidine (R04639, EC 3.5.4.16). Catalysed by GTP cyclohydrolase IA: folE; GTP cyclohydrolase IB: HU749_000665.
Step 5: 7,8-Dihydroneopterin 3'-triphosphate => Dihydroneopterin phosphate. Reaction R04638. No gene is listed for this step.
Step 6: Dihydroneopterin phosphate => 7,8-Dihydroneopterin. Reaction R04621. No gene is listed for this step.
* Alternative to steps 5-6: 7,8-Dihydroneopterin 3'-triphosphate => 7,8-Dihydroneopterin. 7,8-Dihydroneopterin 3'-triphosphate + 3 H2O <=> 7,8-Dihydroneopterin + 3 Orthophosphate (R04620, EC 3.1.3.1). Catalysed by alkaline phosphatase D: HU749_003465, HU749_005270.
Step 7: 7,8-Dihydroneopterin => 6-(Hydroxymethyl)-7,8-dihydropterin. 7,8-Dihydroneopterin <=> Glycolaldehyde + 6-(Hydroxymethyl)-7,8-dihydropterin (R03504, EC 4.1.2.25). Catalysed by 7,8-dihydroneopterin aldolase/epimerase/oxygenase: folB (HU749_027240).
Step 8: 6-(Hydroxymethyl)-7,8-dihydropterin => 6-Hydroxymethyl-7,8-dihydropterin diphosphate. ATP + 6-(Hydroxymethyl)-7,8-dihydropterin <=> AMP + 6-Hydroxymethyl-7,8-dihydropterin diphosphate (R03503, EC 2.7.6.3). Catalysed by 2-amino-4-hydroxy-6-hydroxymethyldihydropteridine diphosphokinase: folK (HU749_025355), folK (HU749_027235).
Step 9: From the product of step 7: 6-(Hydroxymethyl)-7,8-dihydropterin => Dihydropteroate. 6-(Hydroxymethyl)-7,8-dihydropterin + 4-Aminobenzoate <=> Dihydropteroate + H2O (R03066, EC 2.5.1.15). Catalysed by dihydropteroate synthase: folP (HU749_005140).
Step 10: From the product of step 8: 6-Hydroxymethyl-7,8-dihydropterin diphosphate => Dihydropteroate. 6-Hydroxymethyl-7,8-dihydropterin diphosphate + 4-Aminobenzoate <=> Diphosphate + Dihydropteroate (R03067, EC 2.5.1.15). Catalysed by dihydropteroate synthase: folP.
Step 11: Dihydropteroate => Dihydrofolate. ATP + Dihydropteroate + L-Glutamate <=> ADP + Orthophosphate + Dihydrofolate (R02237, EC 6.3.2.12, 6.3.2.17). Catalysed by dihydrofolate synthase / folylpolyglutamate synthase: folC (HU749_020205).
Step 12: Dihydrofolate <=> Tetrahydrofolate. Tetrahydrofolate + NAD+ <=> Dihydrofolate + NADH + H+ (R00936, EC 1.5.1.3). Catalysed by dihydrofolate reductase: HU749_028315. Alternatively: Tetrahydrofolate + NADP+ <=> Dihydrofolate + NADPH + H+ (R00939, EC 1.5.1.3). Catalysed by dihydrofolate reductase: HU749_028315.

## Pyridoxal phosphate biosynthesis, erythrose-4P => pyridoxal-P (module M00124, complete in this genome)
Step 1: D-Erythrose 4-phosphate <=> 4-Phospho-D-erythronate. D-Erythrose 4-phosphate + NAD+ + H2O <=> 4-Phospho-D-erythronate + NADH + H+ (R01825, EC 1.2.1.72). Catalysed by D-erythrose 4-phosphate dehydrogenase: epd (HU749_027855).
Step 2: 4-Phospho-D-erythronate <=> 2-Oxo-3-hydroxy-4-phosphobutanoate. 4-Phospho-D-erythronate + NAD+ <=> 2-Oxo-3-hydroxy-4-phosphobutanoate + NADH + H+ (R04210, EC 1.1.1.290). Catalysed by erythronate-4-phosphate dehydrogenase: pdxB (HU749_010480).
Step 3: 2-Oxo-3-hydroxy-4-phosphobutanoate <=> O-Phospho-4-hydroxy-L-threonine. O-Phospho-4-hydroxy-L-threonine + 2-Oxoglutarate <=> 2-Oxo-3-hydroxy-4-phosphobutanoate + L-Glutamate (R05085, EC 2.6.1.52). Catalysed by phosphoserine aminotransferase: serC (HU749_009345).
Step 4: O-Phospho-4-hydroxy-L-threonine => 2-Amino-3-oxo-4-phosphonooxybutyrate. O-Phospho-4-hydroxy-L-threonine + NAD+ <=> 2-Amino-3-oxo-4-phosphonooxybutyrate + NADH + H+ (R05681, EC 1.1.1.262). Catalysed by 4-hydroxythreonine-4-phosphate dehydrogenase: pdxA (HU749_027190).
Step 5: 2-Amino-3-oxo-4-phosphonooxybutyrate => 3-Amino-2-oxopropyl phosphate. 2-Amino-3-oxo-4-phosphonooxybutyrate <=> 3-Amino-2-oxopropyl phosphate + CO2 (R07406, EC 1.1.1.262). Catalysed by 4-hydroxythreonine-4-phosphate dehydrogenase: pdxA.
Step 6: 3-Amino-2-oxopropyl phosphate => Pyridoxine phosphate. 3-Amino-2-oxopropyl phosphate + 1-Deoxy-D-xylulose 5-phosphate <=> Pyridoxine phosphate + Orthophosphate + 2 H2O (R05838, EC 2.6.99.2). Catalysed by pyridoxine 5-phosphate synthase: pdxJ (HU749_023945).
Step 7: Pyridoxine phosphate => Pyridoxal phosphate. Pyridoxine phosphate + Oxygen <=> Hydrogen peroxide + Pyridoxal phosphate (R00278, EC 1.4.3.5). Catalysed by pyridoxamine 5'-phosphate oxidase: pdxH (HU749_007415), pdxH (HU749_017030).

## Pyrimidine ribonucleotide biosynthesis, UMP => UDP/UTP,CDP/CTP (module M00052, complete in this genome)
Step 1: UMP <=> UDP. ATP + UMP <=> ADP + UDP (R00158, EC 2.7.4.22). Catalysed by uridylate kinase: pyrH (HU749_006570).
Step 2: UDP <=> UTP. ATP + UDP <=> ADP + UTP (R00156, EC 2.7.4.6). Catalysed by nucleoside-diphosphate kinase: ndk (HU749_006000).
Step 3: UTP => CTP. ATP + UTP + Ammonia <=> ADP + Orthophosphate + CTP (R00571, EC 6.3.4.2). Catalysed by CTP synthase: HU749_006650. Alternatively: ATP + UTP + L-Glutamine + H2O <=> ADP + Orthophosphate + CTP + L-Glutamate (R00573, EC 6.3.4.2). Catalysed by CTP synthase: HU749_006650.
Step 4: CTP <=> CDP. ATP + CDP <=> ADP + CTP (R00570, EC 2.7.4.6). Catalysed by nucleoside-diphosphate kinase: ndk.

## NAD biosynthesis, aspartate => quinolinate => NAD (module M00115, complete in this genome)
Step 1: L-Aspartate => Iminoaspartate. L-Aspartate + Oxygen <=> Iminoaspartate + Hydrogen peroxide (R00481, EC 1.4.3.16). Catalysed by L-aspartate oxidase: nadB (HU749_008265).
Step 2: Iminoaspartate => Quinolinate. Quinolinate + 2 H2O + Orthophosphate <=> Iminoaspartate + Glycerone phosphate (R04292, EC 2.5.1.72). Catalysed by quinolinate synthase: nadA (HU749_023355).
Step 3: Quinolinate => Nicotinate D-ribonucleotide. Nicotinate D-ribonucleotide + Diphosphate + CO2 <=> Quinolinate + 5-Phospho-alpha-D-ribose 1-diphosphate (R03348, EC 2.4.2.19). Catalysed by nicotinate-nucleotide pyrophosphorylase (carboxylating): nadC (HU749_005220).
Step 4: Nicotinate D-ribonucleotide => Deamino-NAD+. ATP + Nicotinate D-ribonucleotide <=> Diphosphate + Deamino-NAD+ (R03005, EC 2.7.7.18). Catalysed by nicotinate-nucleotide adenylyltransferase: nadD (HU749_026210).
Step 5: Deamino-NAD+ => NAD+. ATP + Deamino-NAD+ + Ammonia <=> AMP + Diphosphate + NAD+ (R00189, EC 6.3.1.5). Catalysed by NAD+ synthase: nadE (HU749_003895).

## Pantothenate biosynthesis, valine/L-aspartate => pantothenate (module M00119, complete in this genome)
Step 1: L-Valine <=> 3-Methyl-2-oxobutanoic acid. L-Valine + 2-Oxoglutarate <=> 3-Methyl-2-oxobutanoic acid + L-Glutamate (R01214, EC 2.6.1.42). Catalysed by branched-chain amino acid aminotransferase: HU749_018170.
Step 2: 3-Methyl-2-oxobutanoic acid => 2-Dehydropantoate. 5,10-Methylenetetrahydrofolate + 3-Methyl-2-oxobutanoic acid + H2O <=> Tetrahydrofolate + 2-Dehydropantoate (R01226, EC 2.1.2.11). Catalysed by 3-methyl-2-oxobutanoate hydroxymethyltransferase: panB (HU749_025360).
Step 3: 2-Dehydropantoate => (R)-Pantoate. (R)-Pantoate + NADP+ <=> 2-Dehydropantoate + NADPH + H+ (R02472, EC 1.1.1.169). Catalysed by 2-dehydropantoate 2-reductase: HU749_009645, HU749_023510.
Step 4: New starting compound: L-Aspartate => beta-Alanine. L-Aspartate <=> beta-Alanine + CO2 (R00489, EC 4.1.1.11). Catalysed by aspartate 1-decarboxylase: HU749_025370.
Step 5: (R)-Pantoate + beta-Alanine => Pantothenate. ATP + (R)-Pantoate + beta-Alanine <=> AMP + Diphosphate + Pantothenate (R02473, EC 6.3.2.1). Catalysed by pantoate--beta-alanine ligase: panC (HU749_025365).

## Coenzyme A biosynthesis, pantothenate => CoA (module M00120, complete in this genome)
Step 1: Pantothenate => D-4'-Phosphopantothenate. ATP + Pantothenate <=> ADP + D-4'-Phosphopantothenate (R03018, EC 2.7.1.33). Catalysed by type III pantothenate kinase: HU749_026990.
Step 2: D-4'-Phosphopantothenate => (R)-4'-Phosphopantothenoyl-L-cysteine. CTP + D-4'-Phosphopantothenate + L-Cysteine <=> CMP + Diphosphate + (R)-4'-Phosphopantothenoyl-L-cysteine (R04231, EC 6.3.2.5). Catalysed by phosphopantothenoylcysteine decarboxylase / phosphopantothenate---cysteine ligase: coaBC (HU749_000110).
Step 3: (R)-4'-Phosphopantothenoyl-L-cysteine => Pantetheine 4'-phosphate. (R)-4'-Phosphopantothenoyl-L-cysteine <=> Pantetheine 4'-phosphate + CO2 (R03269, EC 4.1.1.36). Catalysed by phosphopantothenoylcysteine decarboxylase / phosphopantothenate---cysteine ligase: coaBC.
Step 4: Pantetheine 4'-phosphate => Dephospho-CoA. ATP + Pantetheine 4'-phosphate <=> Diphosphate + Dephospho-CoA (R03035, EC 2.7.7.3). Catalysed by pantetheine-phosphate adenylyltransferase: coaD (HU749_028265).
Step 5: Dephospho-CoA => CoA. ATP + Dephospho-CoA <=> ADP + CoA (R00130, EC 2.7.1.24). Catalysed by dephospho-CoA kinase: coaE (HU749_025425).

## Biotin biosynthesis, pimeloyl-ACP/CoA => biotin (module M00123, complete in this genome)
Step 1: Pimeloyl-[acyl-carrier protein] => 8-Amino-7-oxononanoate. Pimeloyl-[acyl-carrier protein] + L-Alanine <=> 8-Amino-7-oxononanoate + Acyl-carrier protein + CO2 (R10124, EC 2.3.1.47). Catalysed by 8-amino-7-oxononanoate synthase: bioF (HU749_027405).
Step 2: New starting compound: Pimeloyl-CoA => 8-Amino-7-oxononanoate. Pimeloyl-CoA + L-Alanine <=> 8-Amino-7-oxononanoate + CoA + CO2 (R03210, EC 2.3.1.47). Catalysed by 8-amino-7-oxononanoate synthase: bioF.
Step 3: 8-Amino-7-oxononanoate => 7,8-Diaminononanoate. S-Adenosyl-L-methionine + 8-Amino-7-oxononanoate <=> S-Adenosyl-4-methylthio-2-oxobutanoate + 7,8-Diaminononanoate (R03231, EC 2.6.1.62). Catalysed by adenosylmethionine---8-amino-7-oxononanoate aminotransferase: HU749_027975.
Step 4: 7,8-Diaminononanoate => Dethiobiotin. ATP + 7,8-Diaminononanoate + CO2 <=> ADP + Orthophosphate + Dethiobiotin (R03182, EC 6.3.3.3). Catalysed by dethiobiotin synthetase: bioD (HU749_027390).
Step 5: Dethiobiotin => Biotin. Dethiobiotin + Sulfur donor + 2 S-Adenosyl-L-methionine + 2 e- + 2 H+ <=> Biotin + 2 L-Methionine + 2 5'-Deoxyadenosine (R01078, EC 2.8.1.6). Catalysed by biotin synthase: bioB (HU749_027410).

## Molybdenum cofactor biosynthesis, GTP => molybdenum cofactor (module M00880, complete in this genome)
Step 1: GTP => (8S)-3',8-Cyclo-7,8-dihydroguanosine 5'-triphosphate. GTP + S-Adenosyl-L-methionine + Reduced acceptor <=> (8S)-3',8-Cyclo-7,8-dihydroguanosine 5'-triphosphate + 5'-Deoxyadenosine + L-Methionine + Acceptor (R09394, EC 4.1.99.22). Catalysed by GTP 3',8-cyclase: moaA (HU749_016940), HU749_021295.
Step 2: (8S)-3',8-Cyclo-7,8-dihydroguanosine 5'-triphosphate => Precursor Z. (8S)-3',8-Cyclo-7,8-dihydroguanosine 5'-triphosphate + H2O <=> Precursor Z + Diphosphate (R11372, EC 4.6.1.17). Catalysed by cyclic pyranopterin monophosphate synthase: moaC (HU749_024115).
Step 3: Precursor Z => Molybdopterin. Precursor Z + 2 Thiocarboxy-[sulfur-carrier protein] <=> Molybdopterin + 2 Sulfur-carrier protein (R09395, EC 2.8.1.12). Catalysed by molybdopterin synthase catalytic subunit: moaE (HU749_024105).
Step 4: Molybdopterin => Adenylated molybdopterin. ATP + Molybdopterin <=> Diphosphate + Adenylated molybdopterin (R09726, EC 2.7.7.75). Catalysed by molybdopterin adenylyltransferase: moaB (HU749_009855), moaB (HU749_017025).
